One subsystem of Path2Models BMID000000140654, a genome-scale metabolic model of Methylobacterium extorquens (strain DSM 5838 / DM4): 9 reactions and 10 genes.
The model assigns no subsystems; reactions are grouped by the KEGG pathway of their KEGG reaction, so a group may be only a fragment of its pathway. Arrows are two-way because the pipeline did not curate directions.

reaction | equation | compartment | EC | gene rule | PMID
(S)-3-Hydroxybutanoyl-CoA hydro-lyase | H2O + crotonoyl-CoA(4-) <-> (S)-3-hydroxybutanoyl-CoA(4-) | intracellular | 4.2.1.-, 4.2.1.116, 4.2.1.17, 4.2.1.55 | METD_RS18285 or METD_RS23945 or MetaCyc_GJA1_3953_MONOMER | -
4-Nitrophenyl phosphate phosphohydrolase | H2O + 4-nitrophenyl phosphate <-> H(+) + 4-nitrophenolate + phosphate | intracellular | 3.1.3.1, 3.1.3.2, 3.1.3.41 | METD_RS09810 | -
Anthranilate,NADH:oxygen oxidoreductase (1,2-hydroxylating, deaminating, decarboxylating) | 3 H(+) + NADH(2-) + anthranilate + dioxygen <-> CO(2) + NH4(+) + catechol + NAD(+) | intracellular | 1.14.12.1 | METD_RS04940 | -
Anthranilate,NADPH:oxygen oxidoreductase (1,2-hydroxylating, deaminating, decarboxylating) | 3 H(+) + anthranilate + dioxygen + NADPH <-> CO(2) + NH4(+) + catechol + NADP(+) | intracellular | 1.14.12.1 | METD_RS04940 | -
benzoylformate carboxy-lyase (benzaldehyde-forming) | H(+) + phenylglyoxylate <-> CO(2) + benzaldehyde | intracellular | 4.1.1.7 | METD_RS14580 or MetaCyc_GJA1_3189_MONOMER | -
4-Hydroxybenzoylformate carboxy-lyase | H(+) + 4-hydroxyphenylglyoxylate <-> CO(2) + 4-hydroxybenzaldehyde | intracellular | 4.1.1.7 | METD_RS14580 or MetaCyc_GJA1_3189_MONOMER | -
Nitrile aminohydrolase | 2 H2O + benzonitrile <-> NH4(+) + benzoate | intracellular | 3.5.5.1, 3.5.5.5, 3.5.5.7 | METD_RS11775 | -
Benzoyl phosphate phosphohydrolase | H2O + Benzoyl phosphate <-> 2 H(+) + benzoate + phosphate | intracellular | 3.6.1.7 | METD_RS17040 | -
Acylamide aminohydrolase | H2O + benzamide <-> NH4(+) + benzoate | intracellular | 3.5.1.13, 3.5.1.4, 3.5.5.1 | METD_RS18940 | -

Genes: METD_RS18285, METD_RS23945, MetaCyc_GJA1_3953_MONOMER, METD_RS09810, METD_RS04940, METD_RS17040, METD_RS11775, METD_RS18940, METD_RS14580, MetaCyc_GJA1_3189_MONOMER

Subsystem: Aminobenzoate degradation